Pathway: Metabolic pathways - Bacillus subtilis subsp. subtilis OH 131.1 (part 8 of 8)
KEGG pathway bsus01100
Organism: Bacillus subtilis subsp. subtilis OH 131.1 (Prokaryotes > Bacteria > Bacilli > Bacillus)
Projected from a reference pathway through KEGG orthologs, so not all of it need apply to this organism.

## Further reactions
* Nitroalkane <=> Nitrite. Ethylnitronate + Oxygen + Reduced FMN <=> Acetaldehyde + Nitrite + FMN + H2O (R00025, EC 1.13.12.16). Catalysed by nitronate monooxygenase: Q433_14340.
* (R)-Malate <=> Pyruvate. (R)-Malate + NAD+ <=> Pyruvate + CO2 + NADH + H+ (R00215, EC 1.1.1.83). Catalysed by tartrate dehydrogenase/decarboxylase / D-malate dehydrogenase: Q433_02375.
* 4-Hydroxy-2-oxoglutarate <=> Glyoxylate. 4-Hydroxy-2-oxoglutarate <=> Pyruvate + Glyoxylate (R00470, EC 4.1.3.42). Catalysed by 2-dehydro-3-deoxyphosphogluconate aldolase / (4S)-4-hydroxy-2-oxoglutarate aldolase: Q433_12050.
* L-Asparagine <=> L-Aspartate. L-Asparagine + H2O <=> L-Aspartate + Ammonia (R00485, EC 3.5.1.1). Catalysed by L-asparaginase: Q433_01645, Q433_12880.
* L-Asparagine <=> L-Aspartate. ATP + L-Aspartate + L-Glutamine + H2O <=> AMP + Diphosphate + L-Asparagine + L-Glutamate (R00578, EC 6.3.5.4). Catalysed by asparagine synthase (glutamine-hydrolysing): Q433_06100, Q433_16565.
* ITP <=> IMP. ITP + H2O <=> IMP + Diphosphate (R00720, EC 3.6.1.66). Catalysed by XTP/dITP diphosphohydrolase: Q433_15330.
* ITP <=> IDP. ATP + IDP <=> ADP + ITP (R00722, EC 2.7.4.6). Catalysed by nucleoside-diphosphate kinase: Q433_12385.
* Ethanol <=> Acetaldehyde. Ethanol + NADP+ <=> Acetaldehyde + NADPH + H+ (R00746, EC 1.1.1.2). Catalysed by alcohol dehydrogenase (NADP+): Q433_14530.
* Ethanol <=> Acetaldehyde. Ethanol + NAD+ <=> Acetaldehyde + NADH + H+ (R00754, EC 1.1.1.1). Catalysed by S-(hydroxymethyl)glutathione dehydrogenase / alcohol dehydrogenase: Q433_14505.
* Maltose 6'-phosphate <=> D-Glucose 6-phosphate. H2O + Maltose 6'-phosphate <=> D-Glucose + D-Glucose 6-phosphate (R00838, EC 3.2.1.122). Catalysed by maltose-6'-phosphate glucosidase: Q433_04600.
* D-Sorbitol <=> D-Fructose. D-Sorbitol + NAD+ <=> D-Fructose + NADH + H+ (R00875, EC 1.1.1.14). Catalysed by L-iditol 2-dehydrogenase: Q433_03475.
* D-Ribose <=> D-Ribose 5-phosphate. ATP + D-Ribose <=> ADP + D-Ribose 5-phosphate (R01051, EC 2.7.1.15). Catalysed by ribokinase: Q433_19700.
* ADP-ribose <=> D-Ribose 5-phosphate. ADP-ribose + H2O <=> AMP + D-Ribose 5-phosphate (R01054, EC 3.6.1.13, 3.6.1.-). Catalysed by ADP-ribose diphosphatase: Q433_12895.
* Butanoylphosphate <=> Butanoyl-CoA. Butanoyl-CoA + Orthophosphate <=> CoA + Butanoylphosphate (R01174, EC 2.3.1.19). Catalysed by phosphate butyryltransferase: Q433_13170.
* 2-Oxosuccinamate <=> Oxaloacetate. 2-Oxosuccinamate + H2O <=> Oxaloacetate + Ammonia (R00348, EC 3.5.1.3). Catalysed by omega-amidase: Q433_07760.
* Acyl-[acyl-carrier protein] <=> trans-2,3-Dehydroacyl-[acyl-carrier protein]. Acyl-[acyl-carrier protein] + NADP+ <=> trans-2,3-Dehydroacyl-[acyl-carrier protein] + NADPH + H+ (R01404, EC 1.3.1.10, 1.3.1.104). Catalysed by enoyl-[acyl-carrier protein] reductase I: Q433_06620; enoyl-[acyl-carrier protein] reductase III: Q433_04825.
* 1,4-beta-D-Xylan <=> D-Xylose. D-Xylose + 1,4-beta-D-Xylan <=> 1,4-beta-D-Xylan + H2O (R01433, EC 3.2.1.37). Catalysed by xylan 1,4-beta-xylosidase: Q433_10365.
* D-Xylose <=> D-Xylulose (R01432, EC 5.3.1.5). Catalysed by xylose isomerase: Q433_10375.
* Cob(I)alamin <=> Cobamide coenzyme. ATP + Cob(I)alamin <=> Triphosphate + Cobamide coenzyme (R01492, EC 2.5.1.17). Catalysed by cob(I)alamin adenosyltransferase: Q433_18160.
* Deoxycytidine <=> dCMP. dCMP + H2O <=> Deoxycytidine + Orthophosphate (R01664, EC 3.1.3.5). Catalysed by 2',3'-cyclic-nucleotide 2'-phosphodiesterase / 3'-nucleotidase / 5'-nucleotidase: cpdB.
* Deoxycytidine <=> dCMP. ATP + Deoxycytidine <=> ADP + dCMP (R01666, EC 2.7.1.74). Catalysed by deoxyadenosine/deoxycytidine kinase: Q433_00105.
* Butanoylphosphate <=> Butanoic acid. ATP + Butanoic acid <=> ADP + Butanoylphosphate (R01688, EC 2.7.2.7). Catalysed by butyrate kinase: Q433_13160.
* Butanoic acid <=> Butanoyl-CoA. Butanoyl-CoA + Acetate <=> Butanoic acid + Acetyl-CoA (R01179, EC 2.8.3.8). Catalysed by acetate CoA/acetoacetate CoA-transferase alpha subunit: Q433_11745; acetate CoA/acetoacetate CoA-transferase beta subunit: Q433_11740.
* 2-Keto-D-gluconic acid <=> D-Gluconic acid. D-Gluconic acid + NADP+ <=> 2-Keto-D-gluconic acid + NADPH + H+ (R01739, EC 1.1.1.215). Catalysed by glyoxylate/hydroxypyruvate/2-ketogluconate reductase: Q433_18985.
* O-Acetyl-L-homoserine <=> L-Homoserine. Acetyl-CoA + L-Homoserine <=> CoA + O-Acetyl-L-homoserine (R01776, EC 2.3.1.31). Catalysed by homoserine O-succinyltransferase/O-acetyltransferase: Q433_11930.
* O-Acetyl-L-homoserine <=> L-Homocysteine. O-Acetyl-L-homoserine + Thiosulfate + Thioredoxin + H+ <=> L-Homocysteine + Sulfite + Thioredoxin disulfide + Acetate (R02026). Catalysed by cystathionine gamma-synthase: Q433_06715.
* Imidazole-4-acetaldehyde <=> Imidazole-4-acetate. Imidazole-4-acetaldehyde + NAD+ + H2O <=> Imidazole-4-acetate + NADH + H+ (R04065, EC 1.2.1.3). Catalysed by aldehyde dehydrogenase (NAD+): Q433_11500, Q433_20915, Q433_21395, Q433_22000.
* N-Methylhistamine <=> Methylimidazole acetaldehyde. N-Methylhistamine + H2O + Oxygen <=> Methylimidazole acetaldehyde + Ammonia + Hydrogen peroxide (R04674, EC 1.4.3.4). Catalysed by monoamine oxidase: Q433_11340.
* D-Mannitol 1-phosphate <=> D-Fructose 6-phosphate. D-Mannitol 1-phosphate + NAD+ <=> D-Fructose 6-phosphate + NADH + H+ (R00758, EC 1.1.1.17). Catalysed by mannitol-1-phosphate 5-dehydrogenase: Q433_02370.
* (S)-Lactaldehyde <=> Methylglyoxal. (S)-Lactaldehyde + NADP+ <=> Methylglyoxal + NADPH + H+ (R02260, EC 1.1.1.283). Catalysed by methylglyoxal/glyoxal reductase: Q433_15730, Q433_18325.
* Nicotinamide-beta-riboside <=> Nicotinamide. Nicotinamide-beta-riboside + Orthophosphate <=> Nicotinamide + alpha-D-Ribose 1-phosphate (R02294, EC 2.4.2.1). Catalysed by purine-nucleoside phosphorylase: Q433_12825; purine-nucleoside phosphorylase: Q433_11675.
* Nicotinamide-beta-riboside <=> Nicotinamide D-ribonucleotide. Nicotinamide D-ribonucleotide + H2O <=> Nicotinamide-beta-riboside + Orthophosphate (R02323, EC 3.1.3.5). Catalysed by 2',3'-cyclic-nucleotide 2'-phosphodiesterase / 3'-nucleotidase / 5'-nucleotidase: cpdB.
* Nicotinamide D-ribonucleotide <=> NAD+. ATP + Nicotinamide D-ribonucleotide <=> Diphosphate + NAD+ (R00137, EC 2.7.7.18). Catalysed by nicotinate-nucleotide adenylyltransferase: Q433_14025.
* L-Rhamnose <=> L-Rhamnulose (R02437, EC 5.3.1.14). Catalysed by L-rhamnose isomerase: Q433_17045.
* L-Rhamnulose <=> L-Rhamnulose 1-phosphate. ATP + L-Rhamnulose <=> ADP + L-Rhamnulose 1-phosphate (R03014, EC 2.7.1.5). Catalysed by rhamnulokinase: Q433_17055.
* Deoxycytidine <=> Deoxyuridine. Deoxycytidine + H2O <=> Deoxyuridine + Ammonia (R02485, EC 3.5.4.5). Catalysed by cytidine deaminase: Q433_13835.
* Deoxyuridine <=> dUMP. ATP + Deoxyuridine <=> ADP + dUMP (R02099, EC 2.7.1.21). Catalysed by thymidine kinase: Q433_20370.
* Deoxyuridine <=> dUMP. dUMP + H2O <=> Deoxyuridine + Orthophosphate (R02102, EC 3.1.3.5). Catalysed by 2',3'-cyclic-nucleotide 2'-phosphodiesterase / 3'-nucleotidase / 5'-nucleotidase: cpdB.
* Deoxyuridine <=> Uracil. Deoxyuridine + Orthophosphate <=> Uracil + 2-Deoxy-D-ribose 1-phosphate (R02484, EC 2.4.2.2, 2.4.2.1). Catalysed by pyrimidine-nucleoside phosphorylase: deoA; purine-nucleoside phosphorylase: Q433_12825; purine-nucleoside phosphorylase: Q433_11675.
* (R)-S-Lactoylglutathione <=> Methylglyoxal. (R)-S-Lactoylglutathione <=> Glutathione + Methylglyoxal (R02530, EC 4.4.1.5). Catalysed by lactoylglutathione lyase: Q433_04025, Q433_14490, Q433_15530, Q433_21120, Q433_22515.
* Mannitol <=> D-Mannitol 1-phosphate. Protein N(pi)-phospho-L-histidine + Mannitol <=> Protein histidine + D-Mannitol 1-phosphate (R02704, EC 2.7.1.197). Catalysed by mannitol PTS system EIIA component: Q433_02365; mannitol PTS system EIICBA or EIICB component: Q433_02360.
* beta-D-Fructose 6-phosphate <=> alpha-D-Glucose 6-phosphate. alpha-D-Glucose 6-phosphate <=> beta-D-Fructose 6-phosphate (R02740, EC 5.3.1.9). Catalysed by glucose-6-phosphate isomerase: Q433_17155.
* 2-Deoxy-D-ribose 1-phosphate <=> 2-Deoxy-D-ribose 5-phosphate (R02749, EC 5.4.2.7). Catalysed by phosphopentomutase: Q433_12830.
* 2-Deoxy-D-ribose 5-phosphate <=> D-Glyceraldehyde 3-phosphate. 2-Deoxy-D-ribose 5-phosphate <=> D-Glyceraldehyde 3-phosphate + Acetaldehyde (R01066, EC 4.1.2.4). Catalysed by deoxyribose-phosphate aldolase: Q433_21765.
* 2-Deoxy-D-ribose 5-phosphate <=> Deoxyribose. 2-Deoxy-D-ribose 5-phosphate + ADP <=> Deoxyribose + ATP (R02750, EC 2.7.1.15). Catalysed by ribokinase: Q433_19700.
* 3-Oxoacyl-[acyl-carrier protein] <=> (3R)-3-Hydroxyacyl-[acyl-carrier protein]. (3R)-3-Hydroxyacyl-[acyl-carrier protein] + NADP+ <=> 3-Oxoacyl-[acyl-carrier protein] + NADPH + H+ (R02767, EC 1.1.1.100). Catalysed by 3-oxoacyl-[acyl-carrier protein] reductase: Q433_09110, fabG, Q433_14380, Q433_18025.
* (3R)-3-Hydroxyacyl-[acyl-carrier protein] <=> trans-2,3-Dehydroacyl-[acyl-carrier protein]. (3R)-3-Hydroxyacyl-[acyl-carrier protein] <=> trans-2,3-Dehydroacyl-[acyl-carrier protein] + H2O (R10208, EC 4.2.1.59). Catalysed by 3-hydroxyacyl-[acyl-carrier-protein] dehydratase: Q433_02390, Q433_19960.
* UDP-N-acetylmuramoyl-L-alanine <=> UDP-N-acetylmuramoyl-L-alanyl-D-glutamate. ATP + UDP-N-acetylmuramoyl-L-alanine + D-Glutamate <=> ADP + Orthophosphate + UDP-N-acetylmuramoyl-L-alanyl-D-glutamate (R02783, EC 6.3.2.9). Catalysed by UDP-N-acetylmuramoylalanine--D-glutamate ligase: murD (Q433_08720).
* UDP-N-acetylmuramoyl-L-alanyl-gamma-D-glutamyl-L-lysine <=> UDPMurNAc(oyl-L-Ala-D-gamma-Glu-L-Lys-D-Ala-D-Ala). ATP + UDP-N-acetylmuramoyl-L-alanyl-gamma-D-glutamyl-L-lysine + D-Alanyl-D-alanine <=> ADP + Orthophosphate + UDPMurNAc(oyl-L-Ala-D-gamma-Glu-L-Lys-D-Ala-D-Ala) (R04573, EC 6.3.2.10). Catalysed by UDP-N-acetylmuramoyl-tripeptide--D-alanyl-D-alanine ligase: Q433_02695.
* UDPMurNAc(oyl-L-Ala-D-gamma-Glu-L-Lys-D-Ala-D-Ala) <=> MurAc(oyl-L-Ala-D-gamma-Glu-L-Lys-D-Ala-D-Ala)-diphospho-undecaprenol. UDPMurNAc(oyl-L-Ala-D-gamma-Glu-L-Lys-D-Ala-D-Ala) + di-trans,poly-cis-Undecaprenyl phosphate <=> UMP + MurAc(oyl-L-Ala-D-gamma-Glu-L-Lys-D-Ala-D-Ala)-diphospho-undecaprenol (R05629, EC 2.7.8.13). Catalysed by phospho-N-acetylmuramoyl-pentapeptide-transferase: Q433_08715.
* MurAc(oyl-L-Ala-D-gamma-Glu-L-Lys-D-Ala-D-Ala)-diphospho-undecaprenol <=> Undecaprenyl-diphospho-N-acetylmuramoyl-(N-acetylglucosamine)-L-alanyl-gamma-D-glutamyl-L-lysyl-D-alanyl-D-alanine. MurAc(oyl-L-Ala-D-gamma-Glu-L-Lys-D-Ala-D-Ala)-diphospho-undecaprenol + UDP-N-acetyl-alpha-D-glucosamine <=> Undecaprenyl-diphospho-N-acetylmuramoyl-(N-acetylglucosamine)-L-alanyl-gamma-D-glutamyl-L-lysyl-D-alanyl-D-alanine + UDP (R05662, EC 2.4.1.227). Catalysed by UDP-N-acetylglucosamine--N-acetylmuramyl-(pentapeptide) pyrophosphoryl-undecaprenol N-acetylglucosamine transferase: Q433_08730.
* XTP <=> Xanthosine 5'-phosphate. XTP + H2O <=> Xanthosine 5'-phosphate + Diphosphate (R02720, EC 3.6.1.66). Catalysed by XTP/dITP diphosphohydrolase: Q433_15330.
* 5-Hydroxyindoleacetaldehyde <=> Serotonin. Serotonin + H2O + Oxygen <=> 5-Hydroxyindoleacetaldehyde + Ammonia + Hydrogen peroxide (R02908, EC 1.4.3.4). Catalysed by monoamine oxidase: Q433_11340.
* Pantetheine <=> Pantetheine 4'-phosphate. ATP + Pantetheine <=> ADP + Pantetheine 4'-phosphate (R02971, EC 2.7.1.33). Catalysed by type I pantothenate kinase: Q433_12985; type III pantothenate kinase: Q433_00435.
* 3-Mercaptolactate <=> Mercaptopyruvate. 3-Mercaptolactate + NAD+ <=> Mercaptopyruvate + NADH + H+ (R03104, EC 1.1.1.27). Catalysed by L-lactate dehydrogenase: ldh.
* UDP-N-acetylmuramoyl-L-alanine <=> UDP-N-acetylmuramate. ATP + UDP-N-acetylmuramate + L-Alanine <=> ADP + Orthophosphate + UDP-N-acetylmuramoyl-L-alanine (R03193, EC 6.3.2.8). Catalysed by UDP-N-acetylmuramate--alanine ligase: Q433_16175.
* O-Acetyl-L-homoserine <=> L-Cystathionine. O-Acetyl-L-homoserine + L-Cysteine <=> L-Cystathionine + Acetate (R03217, EC 2.5.1.48). Catalysed by cystathionine gamma-synthase: Q433_06715.
* 4-Trimethylammoniobutanal <=> 4-Trimethylammoniobutanoate. 4-Trimethylammoniobutanal + NAD+ + H2O <=> 4-Trimethylammoniobutanoate + NADH + H+ (R03283, EC 1.2.1.3). Catalysed by aldehyde dehydrogenase (NAD+): Q433_11500, Q433_20915, Q433_21395, Q433_22000.
* 3-Hydroxyphenylacetate <=> 3,4-Dihydroxyphenylacetate. 3-Hydroxyphenylacetate + Oxygen + NADH + H+ <=> 3,4-Dihydroxyphenylacetate + NAD+ + H2O (R03299, EC 1.14.14.9). Catalysed by 4-hydroxyphenylacetate 3-monooxygenase: Q433_11010.
* 2-Carboxy-2,5-dihydro-5-oxofuran-2-acetate <=> 2-Oxo-2,3-dihydrofuran-5-acetate. 2-Carboxy-2,5-dihydro-5-oxofuran-2-acetate <=> 2-Oxo-2,3-dihydrofuran-5-acetate + CO2 (R03470, EC 4.1.1.44). Catalysed by 4-carboxymuconolactone decarboxylase: Q433_21190.
* 2',3'-Cyclic AMP <=> 3'-AMP. 2',3'-Cyclic AMP + H2O <=> 3'-AMP (R03537, EC 3.1.4.16). Catalysed by 2',3'-cyclic-nucleotide 2'-phosphodiesterase / 3'-nucleotidase / 5'-nucleotidase: cpdB; 2',3'-cyclic-nucleotide 2'-phosphodiesterase: Q433_09645.
* 3'-AMP <=> Adenosine. 3'-AMP + H2O <=> Adenosine + Orthophosphate (R01562, EC 3.1.3.6). Catalysed by 2',3'-cyclic-nucleotide 2'-phosphodiesterase / 3'-nucleotidase / 5'-nucleotidase: cpdB.
* 2',3'-Cyclic UMP <=> 3'-UMP. 2',3'-Cyclic UMP + H2O <=> 3'-UMP (R03538, EC 3.1.4.16). Catalysed by 2',3'-cyclic-nucleotide 2'-phosphodiesterase / 3'-nucleotidase / 5'-nucleotidase: cpdB; 2',3'-cyclic-nucleotide 2'-phosphodiesterase: Q433_09645.
* 3'-UMP <=> Uridine. 3'-UMP + H2O <=> Uridine + Orthophosphate (R01877, EC 3.1.3.6). Catalysed by 2',3'-cyclic-nucleotide 2'-phosphodiesterase / 3'-nucleotidase / 5'-nucleotidase: cpdB.
* Carbamate <=> Carbamoyl phosphate. ATP + Carbamate <=> ADP + Carbamoyl phosphate (R01395, EC 6.3.5.5). Catalysed by carbamoyl-phosphate synthase large subunit: Q433_06350, Q433_08905; carbamoyl-phosphate synthase small subunit: Q433_06345, Q433_08900.
* D-Allose 6-phosphate <=> D-Allulose 6-phosphate (R09030, EC 5.3.1.6). Catalysed by ribose 5-phosphate isomerase B: Q433_20295.
* L-Selenocysteine <=> L-Alanine + Hydrogen selenide. L-Selenocysteine + Reduced acceptor <=> Hydrogen selenide + L-Alanine + Acceptor (R03599, EC 4.4.1.16). Catalysed by cysteine desulfurase / selenocysteine lyase: Q433_17890.
* Aminoacetone <=> Methylglyoxal. Aminoacetone + H2O + Oxygen <=> Methylglyoxal + Ammonia + Hydrogen peroxide (R02529, EC 1.4.3.4). Catalysed by monoamine oxidase: Q433_11340.
* Phylloquinone <=> Phylloquinol. Phylloquinone + NADH + H+ <=> Phylloquinol + NAD+ (R03816, EC 1.6.5.2). Catalysed by NAD(P)H dehydrogenase (quinone): Q433_05140.
* Glutaminyl-tRNA <=> L-Glutamyl-tRNA(Gln). Glutaminyl-tRNA + L-Glutamate + Orthophosphate + ADP <=> L-Glutamyl-tRNA(Gln) + L-Glutamine + ATP + H2O (R03905, EC 6.3.5.7). Catalysed by aspartyl-tRNA(Asn)/glutamyl-tRNA(Gln) amidotransferase subunit A: gatA (Q433_03785); aspartyl-tRNA(Asn)/glutamyl-tRNA(Gln) amidotransferase subunit B: Q433_03790; aspartyl-tRNA(Asn)/glutamyl-tRNA(Gln) amidotransferase subunit C: Q433_03780.
* L-Glutamyl-tRNA(Gln) <=> L-Glutamate. ATP + L-Glutamate + tRNA(Gln) <=> AMP + Diphosphate + L-Glutamyl-tRNA(Gln) (R03651, EC 6.1.1.24). Catalysed by nondiscriminating glutamyl-tRNA synthetase: Q433_00630.
* 2',3'-Cyclic CMP <=> 3'-CMP. 2',3'-Cyclic CMP + H2O <=> 3'-CMP (R03929, EC 3.1.4.16). Catalysed by 2',3'-cyclic-nucleotide 2'-phosphodiesterase / 3'-nucleotidase / 5'-nucleotidase: cpdB; 2',3'-cyclic-nucleotide 2'-phosphodiesterase: Q433_09645.
* 3'-CMP <=> Cytidine. 3'-CMP + H2O <=> Cytidine + Orthophosphate (R02370, EC 3.1.3.6). Catalysed by 2',3'-cyclic-nucleotide 2'-phosphodiesterase / 3'-nucleotidase / 5'-nucleotidase: cpdB.
* alpha-D-Galactosyl-(1->4)-beta-D-galactosyl-(1->4)-beta-D-glucosyl-(1<->1)-ceramide <=> Lactosylceramide. alpha-D-Galactosyl-(1->4)-beta-D-galactosyl-(1->4)-beta-D-glucosyl-(1<->1)-ceramide + H2O <=> D-Galactose + Lactosylceramide (R03618, EC 3.2.1.22). Catalysed by alpha-galactosidase: Q433_16430.
* 2-Methylbut-2-enoyl-CoA <=> (S)-2-Methylbutanoyl-CoA. (S)-2-Methylbutanoyl-CoA + Acceptor <=> 2-Methylbut-2-enoyl-CoA + Reduced acceptor (R03172, EC 1.3.8.1). Catalysed by butyryl-CoA dehydrogenase: Q433_20440.
* 5-Hydroxyindoleacetaldehyde <=> 5-Hydroxyindoleacetate. 5-Hydroxyindoleacetaldehyde + NAD+ + H2O <=> 5-Hydroxyindoleacetate + H+ + NADH (R04903, EC 1.2.1.3). Catalysed by aldehyde dehydrogenase (NAD+): Q433_11500, Q433_20915, Q433_21395, Q433_22000.
* 5-Hydroxykynurenamine <=> 4,6-Dihydroxyquinoline. 5-Hydroxykynurenamine + H2O + Oxygen <=> 4,6-Dihydroxyquinoline + Ammonia + Hydrogen peroxide + H2O (R04908, EC 1.4.3.4). Catalysed by monoamine oxidase: Q433_11340.
* L-Selenocysteine <=> L-Selenocystathionine. O-Phosphorylhomoserine + L-Selenocysteine <=> L-Selenocystathionine + Orthophosphate (R04944, EC 2.5.1.48). Catalysed by cystathionine gamma-synthase: Q433_06715.
* L-Selenocystathionine <=> Selenohomocysteine. L-Selenocystathionine + H2O <=> Selenohomocysteine + Ammonia + Pyruvate (R04941, EC 4.4.1.13). Catalysed by cysteine-S-conjugate beta-lyase: Q433_06720; cysteine-S-conjugate beta-lyase: Q433_17205.
* Selenohomocysteine <=> L-Selenomethionine. Selenohomocysteine + 5-Methyltetrahydropteroyltri-L-glutamate <=> L-Selenomethionine + Tetrahydropteroyltri-L-glutamate (R09365, EC 2.1.1.13, 2.1.1.14). Catalysed by 5-methyltetrahydropteroyltriglutamate--homocysteine methyltransferase: Q433_07530; methionine synthase / methylenetetrahydrofolate reductase (NADH): Q433_06215.
* L-Selenomethionine <=> Selenomethionyl-tRNA(Met). ATP + L-Selenomethionine + tRNA(Met) <=> AMP + Diphosphate + Selenomethionyl-tRNA(Met) (R04773, EC 6.1.1.10). Catalysed by methionyl-tRNA synthetase: Q433_00260.
* L-Selenocysteine <=> L-Selenocystathionine. O-Succinyl-L-homoserine + L-Selenocysteine <=> L-Selenocystathionine + Succinate (R04946, EC 2.5.1.48). Catalysed by cystathionine gamma-synthase: Q433_06715.
* 2',3'-Cyclic GMP <=> Guanosine 3'-phosphate. 2',3'-Cyclic GMP + H2O <=> Guanosine 3'-phosphate (R05135, EC 3.1.4.16). Catalysed by 2',3'-cyclic-nucleotide 2'-phosphodiesterase / 3'-nucleotidase / 5'-nucleotidase: cpdB; 2',3'-cyclic-nucleotide 2'-phosphodiesterase: Q433_09645.
* Guanosine 3'-phosphate <=> Guanosine. Guanosine 3'-phosphate + H2O <=> Guanosine + Orthophosphate (R02148, EC 3.1.3.6). Catalysed by 2',3'-cyclic-nucleotide 2'-phosphodiesterase / 3'-nucleotidase / 5'-nucleotidase: cpdB.
* trans-3-Chloroacrylic acid <=> trans-3-Chloroallyl aldehyde. trans-3-Chloroallyl aldehyde + H2O <=> trans-3-Chloroacrylic acid + 2 H+ (R05237, EC 1.2.1.3). Catalysed by aldehyde dehydrogenase (NAD+): Q433_11500, Q433_20915, Q433_21395, Q433_22000.
* trans-3-Chloroallyl aldehyde <=> trans-3-Chloro-2-propene-1-ol. trans-3-Chloro-2-propene-1-ol + NAD+ <=> trans-3-Chloroallyl aldehyde + NADH + H+ (R05233, EC 1.1.1.1). Catalysed by S-(hydroxymethyl)glutathione dehydrogenase / alcohol dehydrogenase: Q433_14505.
* cis-3-Chloroacrylic acid <=> cis-3-Chloroallyl aldehyde. cis-3-Chloroallyl aldehyde + H2O <=> cis-3-Chloroacrylic acid + 2 H+ (R05238, EC 1.2.1.3). Catalysed by aldehyde dehydrogenase (NAD+): Q433_11500, Q433_20915, Q433_21395, Q433_22000.
* cis-3-Chloroallyl aldehyde <=> cis-3-Chloro-2-propene-1-ol. cis-3-Chloro-2-propene-1-ol + NAD+ <=> cis-3-Chloroallyl aldehyde + NADH + H+ (R05234, EC 1.1.1.1). Catalysed by S-(hydroxymethyl)glutathione dehydrogenase / alcohol dehydrogenase: Q433_14505.
* Chloroacetic acid <=> Chloroacetaldehyde. Chloroacetaldehyde + NAD+ + H2O <=> Chloroacetic acid + NADH + H+ (R05286, EC 1.2.1.3). Catalysed by aldehyde dehydrogenase (NAD+): Q433_11500, Q433_20915, Q433_21395, Q433_22000.
* Chloroacetic acid <=> Glycolate. Chloroacetic acid + H2O <=> Glycolate + Hydrochloric acid (R05287, EC 3.8.1.2). Catalysed by 2-haloacid dehalogenase: Q433_04130.
* 4-Chlorocatechol <=> 5-Chloro-2-hydroxymuconic semialdehyde. 4-Chlorocatechol + Oxygen <=> 5-Chloro-2-hydroxymuconic semialdehyde (R05406, EC 1.13.11.2). Catalysed by catechol 2,3-dioxygenase: Q433_04635.
* D-Galactarate <=> 5-Dehydro-4-deoxy-D-glucarate. D-Galactarate <=> 5-Dehydro-4-deoxy-D-glucarate + H2O (R05608, EC 4.2.1.42). Catalysed by galactarate dehydratase: garD (Q433_01525).
* (R,R)-Tartaric acid <=> 2-Hydroxy-3-oxosuccinate. (R,R)-Tartaric acid + NAD+ <=> 2-Hydroxy-3-oxosuccinate + NADH + H+ (R06180, EC 1.1.1.93). Catalysed by tartrate dehydrogenase/decarboxylase / D-malate dehydrogenase: Q433_02375.
* (R)-Lipoate <=> Lipoyl-AMP. ATP + (R)-Lipoate <=> Diphosphate + Lipoyl-AMP (R07770, EC 6.3.1.20). Catalysed by lipoate---protein ligase: Q433_05800.
* 1D-chiro-Inositol <=> 1-Keto-D-chiro-inositol. 1D-chiro-Inositol + NAD+ <=> 1-Keto-D-chiro-inositol + NADH + H+ (R09951, EC 1.1.1.369). Catalysed by myo-inositol 2-dehydrogenase / D-chiro-inositol 1-dehydrogenase: Q433_14975, Q433_21915.
* 1-Keto-D-chiro-inositol <=> 2,4,6/3,5-Pentahydroxycyclohexanone (R09952, EC 5.3.99.11). Catalysed by 2-keto-myo-inositol isomerase: Q433_21905.
* scyllo-Inositol <=> 2,4,6/3,5-Pentahydroxycyclohexanone. scyllo-Inositol + NAD+ <=> 2,4,6/3,5-Pentahydroxycyclohexanone + NADH + H+ (R09953, EC 1.1.1.370). Catalysed by scyllo-inositol 2-dehydrogenase (NAD+): Q433_06135.
* scyllo-Inositol <=> 2,4,6/3,5-Pentahydroxycyclohexanone. scyllo-Inositol + NADP+ <=> 2,4,6/3,5-Pentahydroxycyclohexanone + NADPH + H+ (R09954, EC 1.1.1.371, 1.1.1.-). Catalysed by scyllo-inositol 2-dehydrogenase (NADP+): Q433_18400; scyllo-inositol 2-dehydrogenase (NADP+): Q433_17040.
* (S)-2-Aminobutanoate <=> 2-Oxobutanoate. (S)-2-Aminobutanoate + 2-Oxoglutarate <=> 2-Oxobutanoate + L-Glutamate (R10991, EC 2.6.1.42). Catalysed by branched-chain amino acid aminotransferase: Q433_01460, Q433_21255.
* (R)-Lipoate <=> Enzyme N6-(lipoyl)lysine. ATP + (R)-Lipoate + [Lipoyl-carrier protein]-L-lysine <=> Protein N6-(lipoyl)lysine + AMP + Diphosphate (R11143, EC 6.3.1.20). Catalysed by lipoate---protein ligase: Q433_05800.
* Isomaltose <=> D-Glucose. Isomaltose + H2O <=> alpha-D-Glucose + D-Glucose (R01718, EC 3.2.1.10). Catalysed by oligo-1,6-glucosidase: Q433_01725, Q433_18925.
* Acyl-[acyl-carrier protein] <=> Acyl phosphate. Acyl-[acyl-carrier protein] + Orthophosphate <=> Acyl phosphate + Acyl-carrier protein (R12240, EC 2.3.1.274). Catalysed by phosphate acyltransferase: Q433_09100.
* (R)-Lipoate <=> Lipoylprotein. ATP + (R)-Lipoate + Glycine cleavage system H <=> Lipoylprotein + AMP + Diphosphate (R12433, EC 6.3.1.20). Catalysed by lipoate---protein ligase: Q433_05800.
* Dihydrolipoate <=> Dihydrolipoyl-AMP. ATP + Dihydrolipoate <=> Dihydrolipoyl-AMP + Diphosphate (R12434). Catalysed by lipoate---protein ligase: Q433_05800.
* Acyl-[acyl-carrier protein] + Malonyl-[acyl-carrier protein] <=> 3-Oxoacyl-[acyl-carrier protein] + CO2 + Acyl-carrier protein (R02768, EC 2.3.1.179). Catalysed by 3-oxoacyl-[acyl-carrier-protein] synthase II: Q433_06405.

## Other genes on the map
* Q433_20265: ATP synthase subunit [K02108]
* Q433_20250: ATP synthase F0F1 subunit [K02109]
* Q433_20260: ATP synthase F0F1 subunit [K02110]
* Q433_20240: ATP F0F1 synthase subunit alpha [K02111; EC 7.1.2.2, 7.2.2.1]
* Q433_20230: ATP F0F1 synthase subunit beta [K02112; EC 7.1.2.2, 7.2.2.1]
* Q433_20245: ATP synthase F0F1 subunit delta [K02113]
* Q433_20225: ATP synthase F0F1 subunit epsilon [K02114]
* Q433_20235: ATP synthase F0F1 subunit gamma [K02115]
* Q433_08540: quinol oxidase subunit 1 [K02274; EC 7.1.1.9]
* Q433_08535: cytochrome [K02275; EC 7.1.1.9]
* Q433_08545: cytochrome [K02276; EC 7.1.1.9]
* Q433_08550: cytochrome B6 [K02277; EC 7.1.1.9]
* Q433_01440: glucosamine-6-phosphate deaminase [K02564; EC 3.5.99.6]
* Q433_19170: glucosamine-6-phosphate deaminase [K02564; EC 3.5.99.6]
* Q433_07005: pyridine nucleotide-disulfide oxidoreductase [K03885; EC 1.6.5.9]
* Q433_17560: NADH dehydrogenase [K03885; EC 1.6.5.9]
* Q433_12290: menaquinol-cytochrome [K03886; EC 7.1.1.8]
* Q433_12285: cytochrome b6 [K03887; EC 7.1.1.8]
* Q433_12280: cytochrome Cbb3 [K03888; EC 7.1.1.8]
* Q433_12170: peptidase [K05366; EC 2.4.99.28, 3.4.16.4]
* Q433_00080: D-alanyl-D-alanine carboxypeptidase [K07258; EC 3.4.16.4]
* Q433_12645: D-alanyl-D-alanine carboxypeptidase [K07258; EC 3.4.16.4]
* Q433_12815: D-alanyl-D-alanine carboxypeptidase [K07258; EC 3.4.16.4]
* Q433_10845: D-alanyl-D-alanine carboxypeptidase [K07259; EC 3.4.16.4, 3.4.21.-]
* Q433_11665: peptidase M15 [K07260; EC 3.4.17.14]
* Q433_08695: stage V sporulation protein [K08384]
* Q433_08685: penicillin-binding protein [K08724]
* Q433_05720: penicillin-binding protein [K12555; EC 2.4.99.28, 3.4.16.4]
* Q433_17235: penicillin-binding protein [K18770; EC 2.4.99.28, 3.4.16.4]
* Q433_20645: penicillin-binding protein [K21464; EC 2.4.99.28, 3.4.16.4]
* Q433_13685: penicillin-binding protein [K21465]
* Q433_08020: penicillin-binding protein [K21466]
* Q433_01060: esterase [K21469; EC 3.4.16.4]

## Modules complete in this genome
* Valine/isoleucine biosynthesis, pyruvate => valine / 2-oxobutanoate => isoleucine (M00019)
* Serine biosynthesis, glycerate-3P => serine (M00020)
* Cysteine biosynthesis, serine => cysteine (M00021)
* Shikimate pathway, phosphoenolpyruvate + erythrose-4P => chorismate (M00022)
* Riboflavin biosynthesis, plants and bacteria, GTP => riboflavin/FMN/FAD (M00125)
* Tetrahydrofolate biosynthesis, GTP => THF (M00126)
* C10-C20 isoprenoid biosynthesis, bacteria (M00364)
* Ornithine biosynthesis, glutamate => ornithine (M00028)
* De novo purine biosynthesis, PRPP + glutamine => IMP (M00048)
* Adenine ribonucleotide biosynthesis, IMP => ADP,ATP (M00049)
* Pyrimidine ribonucleotide biosynthesis, UMP => UDP/UTP,CDP/CTP (M00052)
* Deoxyribonucleotide biosynthesis, ADP/GDP/CDP/UDP => dATP/dGTP/dCTP/dUTP (M00053)
* Methionine salvage pathway (M00034)
* beta-Oxidation, acyl-CoA synthesis (M00086)
* Polyamine biosynthesis, arginine => agmatine => putrescine => spermidine (M00133)
* GABA biosynthesis, eukaryotes, putrescine => GABA (M00135)
* Formaldehyde assimilation, ribulose monophosphate pathway (M00345)
* Histidine degradation, histidine => N-formiminoglutamate => glutamate (M00045)
* Citrate cycle, first carbon oxidation, oxaloacetate => 2-oxoglutarate (M00010)
* Citrate cycle, second carbon oxidation, 2-oxoglutarate => oxaloacetate (M00011)
* Glycolysis, core module involving three-carbon compounds (M00002)
* Gluconeogenesis, oxaloacetate => fructose-6P (M00003)
* Pentose phosphate pathway (Pentose phosphate cycle) (M00004)
* PRPP biosynthesis, ribose-5P => PRPP (M00005)
* Pentose phosphate pathway, oxidative phase, glucose-6P => ribulose-5P (M00006)
* Glycolysis (Embden-Meyerhof pathway), glucose => pyruvate (M00001)
* NAD biosynthesis, aspartate => quinolinate => NAD (M00115)
* Menaquinone biosynthesis, chorismate (+ polyprenyl-PP) => menaquinol (M00116)
* Pantothenate biosynthesis, valine/L-aspartate => pantothenate (M00119)
* Lysine biosynthesis, acetyl-DAP pathway, aspartate => lysine (M00525)
* Pentose phosphate pathway, non-oxidative phase, fructose-6P => ribose-5P (M00007)
* Citrate cycle (TCA cycle, Krebs cycle) (M00009)
* Proline biosynthesis, glutamate => proline (M00015)
* Methionine biosynthesis, aspartate => homoserine => methionine (M00017)
* Threonine biosynthesis, aspartate => homoserine => threonine (M00018)
* Coenzyme A biosynthesis, pantothenate => CoA (M00120)
* Biotin biosynthesis, pimeloyl-ACP/CoA => biotin (M00123)
* C5 isoprenoid biosynthesis, non-mevalonate pathway (M00096)
* Assimilatory sulfate reduction, sulfate => H2S (M00176)
* Cytochrome bc1 complex respiratory unit (M00151)
* Cytochrome c oxidase, prokaryotes (M00155)
* UDP-Glc biosynthesis, Glc => UDP-Glc (M00549)
* Betaine biosynthesis, choline => betaine (M00555)
* Glycine cleavage system (M00621)
* Galactose degradation, Leloir pathway, galactose => alpha-D-glucose-1P (M00632)
* Cytochrome aa3-600 menaquinol oxidase (M00416)
* Assimilatory nitrate reduction, nitrate => ammonia (M00531)
* UDP-Gal biosynthesis, Gal => UDP-Gal (M00554)
* Isoleucine biosynthesis, threonine => 2-oxobutanoate => isoleucine (M00570)
* Galacturonate degradation, bacteria, galacturonate => pyruvate + glyceraldehyde-3P (M00631)
* F-type ATPase, prokaryotes and chloroplasts (M00157)
* Biotin biosynthesis, BioI pathway, long-chain-acyl-ACP => pimeloyl-ACP => biotin (M00573)
* Biotin biosynthesis, BioW pathway, pimelate => pimeloyl-CoA => biotin (M00577)
* Phosphate acetyltransferase-acetate kinase pathway, acetyl-CoA => acetate (M00579)
* Leucine biosynthesis, 2-oxoisovalerate => 2-oxoisocaproate (M00432)
* Fatty acid biosynthesis, initiation (M00082)
* Fatty acid biosynthesis, elongation (M00083)
* Pyruvate oxidation, pyruvate => acetyl-CoA (M00307)
* Cysteine biosynthesis, methionine => cysteine (M00609)
* Phosphatidylethanolamine (PE) biosynthesis, PA => PS => PE (M00093)
* Arginine biosynthesis, ornithine => arginine (M00844)
* Siroheme biosynthesis, glutamyl-tRNA => siroheme (M00846)
* dTDP-L-Rha biosynthesis, Glc-1P => dTDP-L-Rha (M00793)
* Kanosamine biosynthesis, glucose-6P => kanosamine (M00877)
* Bacilysin biosynthesis, prephenate => bacilysin (M00787)
* Lipoic acid biosynthesis, animals and bacteria, octanoyl-ACP => dihydrolipoyl-H => dihydrolipoyl-E2 (M00883)
* Molybdenum cofactor biosynthesis, GTP => molybdenum cofactor (M00880)
* Pyrimidine deoxyribonucleotide biosynthesis, UDP => dTTP (M00938)
* Proline degradation, proline => glutamate (M00970)
* Proline metabolism (M00972)
* Guanine ribonucleotide degradation, GMP => Urate (M00959)
* Heme biosynthesis, bacteria, glutamyl-tRNA => coproporphyrin III => heme (M00926)
* UDP-GlcNAc biosynthesis, prokaryotes, Fru-6P => UDP-GlcNAc (M00909)
* Adenine ribonucleotide degradation, AMP => Urate (M00958)
* Pyridoxal phosphate biosynthesis, R5P + glyceraldehyde-3P + glutamine => pyridoxal-P (M00916)
* Thiamine salvage pathway, HMP/HET => TMP (M00899)
* Thiamine biosynthesis, prokaryotes, AIR (+ DXP/glycine) => TMP/TPP (M00895)
* UDP-MurNAc biosynthesis, Fru-6P => UDP-MurNAc (M00995)
* PreQ1 biosynthesis, GTP => 7-Aminomethyl-7-deazaguanine (M00988)
* Methylcitrate cycle (M00982)

## Related pathways
* Glycolysis / Gluconeogenesis; Citrate cycle (TCA cycle); Pentose phosphate pathway; Pentose and glucuronate interconversions; Fructose and mannose metabolism; Galactose metabolism; Ascorbate and aldarate metabolism; Fatty acid biosynthesis; Fatty acid degradation; Ubiquinone and other terpenoid-quinone biosynthesis; Oxidative phosphorylation; Arginine biosynthesis; Purine metabolism; Pyrimidine metabolism; Alanine, aspartate and glutamate metabolism; Glycine, serine and threonine metabolism; Monobactam biosynthesis; Cysteine and methionine metabolism; Valine, leucine and isoleucine degradation; Valine, leucine and isoleucine biosynthesis; Lysine biosynthesis; Lysine degradation; Penicillin and cephalosporin biosynthesis; Arginine and proline metabolism; Carbapenem biosynthesis; Histidine metabolism; Tyrosine metabolism; Phenylalanine metabolism; Chlorocyclohexane and chlorobenzene degradation; Benzoate degradation; Tryptophan metabolism; Phenylalanine, tyrosine and tryptophan biosynthesis; Novobiocin biosynthesis; beta-Alanine metabolism; Taurine and hypotaurine metabolism; Selenocompound metabolism; Cyanoamino acid metabolism; D-Amino acid metabolism; Glutathione metabolism; Starch and sucrose metabolism; Other glycan degradation; Amino sugar and nucleotide sugar metabolism; Streptomycin biosynthesis; Polyketide sugar unit biosynthesis; Acarbose and validamycin biosynthesis; O-Antigen nucleotide sugar biosynthesis; O-Antigen repeat unit biosynthesis; Exopolysaccharide biosynthesis; Peptidoglycan biosynthesis; Teichoic acid biosynthesis; Glycerolipid metabolism; Inositol phosphate metabolism; Glycerophospholipid metabolism; alpha-Linolenic acid metabolism; Sphingolipid metabolism; Pyruvate metabolism; Xylene degradation; Chloroalkane and chloroalkene degradation; Naphthalene degradation; Aminobenzoate degradation; Glyoxylate and dicarboxylate metabolism; Propanoate metabolism; Butanoate metabolism; C5-Branched dibasic acid metabolism; One carbon pool by folate; Methane metabolism; Carbon fixation by Calvin cycle; Other carbon fixation pathways; Thiamine metabolism; Riboflavin metabolism; Vitamin B6 metabolism; Nicotinate and nicotinamide metabolism; Pantothenate and CoA biosynthesis; Biotin metabolism; Lipoic acid metabolism; Folate biosynthesis; Porphyrin metabolism; Terpenoid backbone biosynthesis; Carotenoid biosynthesis; Pinene, camphor and geraniol degradation; Nitrogen metabolism; Sulfur metabolism; Biosynthesis of various antibiotics; Biosynthesis of various plant secondary metabolites; Biosynthesis of siderophore group nonribosomal peptides
